One subsystem of AGORA2 Ruminiclostridium nov ERR1022440, a genome-scale metabolic model of Ruminiclostridium nov ERR1022440, version 2.01: 11 reactions and 9 genes.

1. adenylsuccinate lyase, EC 4.3.2.2
   N6-(1,2-Dicarboxyethyl)-AMP <-> AMP + Fumarate  (cytosol)
   Genes: ERR1022440.contigs.RAST.CDS.2741

2. adenylosuccinate lyase, EC 4.3.2.2
   (S)-2-[5-Amino-1-(5-phospho-D-ribosyl)imidazole-4-carboxamido]succinate <-> 5-Amino-1-(5-Phospho-D-ribosyl)imidazole-4-carboxamide + Fumarate  (cytosol)
   Genes: ERR1022440.contigs.RAST.CDS.2741

3. Phosphoribosylaminoimidazolecarboxamide Formyltransferase, EC 2.1.2.3
   10-Formyltetrahydrofolate + 5-Amino-1-(5-Phospho-D-ribosyl)imidazole-4-carboxamide <-> 5-Formamido-1-(5-phospho-D-ribosyl)imidazole-4-carboxamide + 5,6,7,8-Tetrahydrofolate  (cytosol)
   Genes: ERR1022440.contigs.RAST.CDS.1880 and ERR1022440.contigs.RAST.CDS.1880

4. IMP Cyclohydrolase, EC 2.1.2.3, 3.5.4.10
   H2O + IMP <-> 5-Formamido-1-(5-phospho-D-ribosyl)imidazole-4-carboxamide  (cytosol)
   Genes: ERR1022440.contigs.RAST.CDS.1880 and ERR1022440.contigs.RAST.CDS.1880

5. Glutamine Phosphoribosyldiphosphate Amidotransferase, EC 2.4.2.14
   L-glutamine + H2O + 5-Phospho-alpha-D-ribose 1-diphosphate -> L-glutamate + Diphosphate + 5-Phospho-beta-D-ribosylamine  (cytosol)
   Genes: ERR1022440.contigs.RAST.CDS.1885

6. phosphoribosylglycinamide synthetase, EC 6.3.4.13
   ATP + Glycine + 5-Phospho-beta-D-ribosylamine -> ADP + N1-(5-Phospho-D-ribosyl)glycinamide + H+ + phosphate  (cytosol)
   Genes: ERR1022440.contigs.RAST.CDS.1878

7. phosphoribosylglycinamide formyltransferase, irreversible, EC 2.1.2.2
   10-Formyltetrahydrofolate + N1-(5-Phospho-D-ribosyl)glycinamide -> N2-Formyl-N1-(5-phospho-D-ribosyl)glycinamide + H+ + 5,6,7,8-Tetrahydrofolate  (cytosol)
   Genes: ERR1022440.contigs.RAST.CDS.1882

8. Phosphoribosylformylglycinamidine Synthase, EC 6.3.5.3
   ATP + N2-Formyl-N1-(5-phospho-D-ribosyl)glycinamide + L-glutamine + H2O -> ADP + 2-(Formamido)-N1-(5-phospho-D-ribosyl)acetamidine + L-glutamate + H+ + phosphate  (cytosol)
   Genes: ERR1022440.contigs.RAST.CDS.367 and ERR1022440.contigs.RAST.CDS.367 and unknown gene

9. phosphoribosylaminoimidazole synthase, EC 6.3.3.1
   ATP + 2-(Formamido)-N1-(5-phospho-D-ribosyl)acetamidine -> ADP + 5-amino-1-(5-phospho-D-ribosyl)imidazole + 2 H+ + phosphate  (cytosol)
   Genes: ERR1022440.contigs.RAST.CDS.1884

10. Phosphoribosylaminoimidazole carboxylase, EC 4.1.1.21
   5-amino-1-(5-phospho-D-ribosyl)imidazole + ATP + Bicarbonate -> 5-amino-1-(5-phospho-D-ribosyl)imidazole-4-carboxylate + ADP + H+ + phosphate  (cytosol)
   Genes: ERR1022440.contigs.RAST.CDS.1887 and unknown gene

11. phosphoribosylaminoimidazolesuccinocarboxamide synthase, EC 6.3.2.6
   5-amino-1-(5-phospho-D-ribosyl)imidazole-4-carboxylate + L-aspartate + ATP -> (S)-2-[5-Amino-1-(5-phospho-D-ribosyl)imidazole-4-carboxamido]succinate + ADP + H+ + phosphate  (cytosol)
   Genes: ERR1022440.contigs.RAST.CDS.1886

Subsystem: Purine synthesis